# Metabolic pathways - Leisingera methylohalidivorans (part 7 of 8)
KEGG pathway lmd01100
Organism: Leisingera methylohalidivorans (Prokaryotes > Bacteria > Alphaproteobacteria > Leisingera)
The steps and any description are KEGG's general ones. This genome's genes are matched to them by orthology.
Only part of this genome's gene assignments is listed here.

## Further reactions
1-(5'-Phosphoribosyl)-5-amino-4-imidazolecarboxamide <=> 5-Amino-4-imidazolecarboxyamide. 1-(5'-Phosphoribosyl)-5-amino-4-imidazolecarboxamide + Diphosphate <=> 5-Amino-4-imidazolecarboxyamide + 5-Phospho-alpha-D-ribose 1-diphosphate (R04378, EC 2.4.2.7). Catalysed by adenine phosphoribosyltransferase: METH_13640.
Hypoxanthine <=> Adenine. Adenine + H2O <=> Hypoxanthine + Ammonia (R01244, EC 3.5.4.2). Catalysed by adenine deaminase: METH_20435.
Hypoxanthine <=> Deoxyinosine. Deoxyinosine + Orthophosphate <=> Hypoxanthine + 2-Deoxy-D-ribose 1-phosphate (R02748, EC 2.4.2.1). Catalysed by purine-nucleoside phosphorylase: deoD.
IMP <=> Hypoxanthine. IMP + Diphosphate <=> Hypoxanthine + 5-Phospho-alpha-D-ribose 1-diphosphate (R01132, EC 2.4.2.8). Catalysed by hypoxanthine phosphoribosyltransferase: METH_09955.
Dimethylallyl diphosphate <=> tRNA containing 6-isopentenyladenosine. Dimethylallyl diphosphate + tRNA adenine <=> Diphosphate + tRNA containing 6-isopentenyladenosine (R01122, EC 2.5.1.75). Catalysed by tRNA dimethylallyltransferase: METH_10245.
3-Methyl-2-oxobutanoic acid <=> L-Valine. L-Valine + H2O + NAD+ <=> 3-Methyl-2-oxobutanoic acid + Ammonia + NADH + H+ (R01434, EC 1.4.1.9). Catalysed by leucine dehydrogenase: METH_11600.
3-Methyl-2-oxobutanoic acid <=> [Dihydrolipoyllysine-residue (2-methylpropanoyl)transferase] S-(2-methylpropanoyl)dihydrolipoyllysine. 3-Methyl-2-oxobutanoic acid + Enzyme N6-(lipoyl)lysine <=> [Dihydrolipoyllysine-residue (2-methylpropanoyl)transferase] S-(2-methylpropanoyl)dihydrolipoyllysine + CO2 (R01701, EC 1.2.4.4). Catalysed by 2-oxoisovalerate dehydrogenase E1 component subunit alpha: METH_21175; 2-oxoisovalerate dehydrogenase E1 component subunit beta: METH_21170; 2-oxoisovalerate dehydrogenase E1 component: METH_19395, METH_23130.
2-Oxobutanoate <=> 2-(alpha-Hydroxypropyl)thiamine diphosphate. 2-Oxobutanoate + Thiamin diphosphate <=> 2-(alpha-Hydroxypropyl)thiamine diphosphate + CO2 (R10996, EC 1.2.4.4). Catalysed by 2-oxoisovalerate dehydrogenase E1 component subunit alpha: METH_21175; 2-oxoisovalerate dehydrogenase E1 component subunit beta: METH_21170; 2-oxoisovalerate dehydrogenase E1 component: METH_19395, METH_23130.
2-(alpha-Hydroxypropyl)thiamine diphosphate <=> Enzyme N6-(S-propyldihydrolipoyl)lysine. 2-(alpha-Hydroxypropyl)thiamine diphosphate + Enzyme N6-(lipoyl)lysine <=> Enzyme N6-(S-propyldihydrolipoyl)lysine + Thiamin diphosphate (R10997, EC 1.2.4.4). Catalysed by 2-oxoisovalerate dehydrogenase E1 component subunit alpha: METH_21175; 2-oxoisovalerate dehydrogenase E1 component subunit beta: METH_21170; 2-oxoisovalerate dehydrogenase E1 component: METH_19395, METH_23130.
(S)-3-Methyl-2-oxopentanoic acid <=> L-Isoleucine. L-Isoleucine + NAD+ + H2O <=> (S)-3-Methyl-2-oxopentanoic acid + Ammonia + NADH + H+ (R02196, EC 1.4.1.9). Catalysed by leucine dehydrogenase: METH_11600.
(S)-3-Methyl-2-oxopentanoic acid <=> [Dihydrolipoyllysine-residue (2-methylpropanoyl)transferase] S-(2-methylbutanoyl)dihydrolipoyllysine. (S)-3-Methyl-2-oxopentanoic acid + Enzyme N6-(lipoyl)lysine <=> [Dihydrolipoyllysine-residue (2-methylpropanoyl)transferase] S-(2-methylbutanoyl)dihydrolipoyllysine + CO2 (R04225, EC 1.2.4.4). Catalysed by 2-oxoisovalerate dehydrogenase E1 component subunit alpha: METH_21175; 2-oxoisovalerate dehydrogenase E1 component subunit beta: METH_21170; 2-oxoisovalerate dehydrogenase E1 component: METH_19395, METH_23130.
(S)-2-Methylbutanoyl-CoA <=> [Dihydrolipoyllysine-residue (2-methylpropanoyl)transferase] S-(2-methylbutanoyl)dihydrolipoyllysine. (S)-2-Methylbutanoyl-CoA + Enzyme N6-(dihydrolipoyl)lysine <=> CoA + [Dihydrolipoyllysine-residue (2-methylpropanoyl)transferase] S-(2-methylbutanoyl)dihydrolipoyllysine (R03174, EC 2.3.1.168). Catalysed by 2-oxoisovalerate dehydrogenase E2 component (dihydrolipoyl transacylase): METH_21165.
D-Fructose <=> D-Fructose 6-phosphate. ATP + D-Fructose <=> ADP + D-Fructose 6-phosphate (R00760, EC 2.7.1.4). Catalysed by fructokinase: METH_16215.
D-Fructose 1-phosphate <=> Glycerone phosphate. D-Fructose 1-phosphate <=> Glycerone phosphate + D-Glyceraldehyde (R02568, EC 4.1.2.13). Catalysed by fructose-bisphosphate aldolase, class I: METH_05485.
D-Mannose <=> D-Mannose 6-phosphate. Protein N(pi)-phospho-L-histidine + D-Mannose <=> Protein histidine + D-Mannose 6-phosphate (R02630, EC 2.7.1.191). Catalysed by mannose PTS system EIIA component: METH_00865.
beta-D-Glucose <=> beta-D-Glucose 6-phosphate. ATP + beta-D-Glucose <=> ADP + beta-D-Glucose 6-phosphate (R01600, EC 2.7.1.2). Catalysed by glucokinase: METH_14100.
CTP <=> CMP. CTP + H2O <=> CMP + Diphosphate (R00515, EC 3.6.1.9, 3.6.1.-). Catalysed by nucleoside triphosphate diphosphatase: METH_10765; nucleoside triphosphate pyrophosphatase: METH_18260, METH_20130.
CMP <=> Cytidine. CMP + H2O <=> Cytidine + Orthophosphate (R00511, EC 3.1.3.5). Catalysed by 5'/3'-nucleotidase: METH_11890; 5'-nucleotidase / UDP-sugar diphosphatase: METH_07245.
Cytidine <=> Uridine. Cytidine + H2O <=> Uridine + Ammonia (R01878, EC 3.5.4.5). Catalysed by cytidine deaminase: METH_07115.
Uracil <=> Cytosine. Cytosine + H2O <=> Uracil + Ammonia (R00974, EC 3.5.4.1). Catalysed by cytosine/creatinine deaminase: METH_06325.
Uracil <=> Pseudouridine 5'-phosphate. Uracil + D-Ribose 5-phosphate <=> Pseudouridine 5'-phosphate + H2O (R01055, EC 4.2.1.70). Catalysed by pseudouridylate synthase: METH_09760.
CDP <=> CMP. ATP + CMP <=> ADP + CDP (R00512, EC 2.7.4.25). Catalysed by CMP/dCMP kinase: METH_15540.
dCTP <=> dUTP. dCTP + H2O <=> dUTP + Ammonia (R02325, EC 3.5.4.13). Catalysed by dCTP deaminase: METH_10955.
dUDP <=> dUMP. ATP + dUMP <=> ADP + dUDP (R02098, EC 2.7.4.9). Catalysed by dTMP kinase: METH_13345.
(S)-5-Amino-3-oxohexanoic acid <=> L-3-Aminobutyryl-CoA. (S)-5-Amino-3-oxohexanoic acid + Acetyl-CoA <=> L-3-Aminobutyryl-CoA + Acetoacetate (R10564, EC 2.3.1.247). Catalysed by 3-keto-5-aminohexanoate cleavage enzyme: METH_14470.
D-Lysine <=> 6-Amino-2-oxohexanoate. D-Lysine + 2-Oxo acid <=> 6-Amino-2-oxohexanoate + D-Amino acid (R02851, EC 2.6.1.21). Catalysed by D-alanine transaminase: METH_02360.
L-Serine <=> Dehydroalanine. L-Serine <=> Dehydroalanine + H2O (R00590, EC 4.3.1.17). Catalysed by L-serine dehydratase: METH_05550.
L-Serine <=> 5,10-Methylenetetrahydromethanopterin. L-Serine + 5,6,7,8-Tetrahydromethanopterin <=> 5,10-Methylenetetrahydromethanopterin + Glycine + H2O (R09099, EC 2.1.2.1). Catalysed by glycine hydroxymethyltransferase: METH_07080, METH_18355.
N-Acetyl-D-glucosamine <=> N-Acetyl-alpha-D-glucosamine 1-phosphate. N-Acetyl-D-glucosamine + ATP <=> N-Acetyl-alpha-D-glucosamine 1-phosphate + ADP (R08968, EC 2.7.1.162, 2.7.1.-). Catalysed by N-acetylmuramate 1-kinase: METH_20230.
Chitobiose <=> N-Acetyl-D-glucosamine. Chitobiose + H2O <=> 2 N-Acetyl-D-glucosamine (R00022, EC 3.2.1.52). Catalysed by beta-N-acetylhexosaminidase: METH_10975.
Uroporphyrinogen I <=> Coproporphyrinogen I. Uroporphyrinogen I <=> Coproporphyrinogen I + 4 CO2 (R04972, EC 4.1.1.37). Catalysed by uroporphyrinogen decarboxylase: METH_02810.
Heme <=> Heme O. Heme + H2O + trans,trans-Farnesyl diphosphate <=> Heme O + Diphosphate (R07411, EC 2.5.1.141). Catalysed by heme o synthase: METH_13690.
Heme O <=> Heme A. Heme O + H2O + 2 Acceptor <=> Heme A + 2 Reduced acceptor (R07412, EC 1.17.99.9). Catalysed by heme a synthase: METH_09730.
Hydroxyproline <=> L-1-Pyrroline-3-hydroxy-5-carboxylate. Hydroxyproline + NAD+ <=> L-1-Pyrroline-3-hydroxy-5-carboxylate + NADH + H+ (R03291, EC 1.5.1.2). Catalysed by pyrroline-5-carboxylate reductase: METH_05045, METH_18065.
Hydroxyproline <=> L-1-Pyrroline-3-hydroxy-5-carboxylate. Hydroxyproline + NADP+ <=> L-1-Pyrroline-3-hydroxy-5-carboxylate + NADPH + H+ (R03293, EC 1.5.1.2). Catalysed by pyrroline-5-carboxylate reductase: METH_05045, METH_18065.
alpha-D-Ribose 1-phosphate <=> D-Ribose 5-phosphate (R01057, EC 5.4.2.2, 5.4.2.7). Catalysed by phosphopentomutase: METH_07125; phosphomannomutase / phosphoglucomutase: METH_05200.
UMP <=> UTP. UTP + H2O <=> UMP + Diphosphate (R00662, EC 3.6.1.9, 3.6.1.-). Catalysed by nucleoside triphosphate diphosphatase: METH_10765; nucleoside triphosphate pyrophosphatase: METH_18260, METH_20130.
UMP <=> Uridine. UMP + H2O <=> Uridine + Orthophosphate (R00963, EC 3.1.3.5). Catalysed by 5'/3'-nucleotidase: METH_11890; 5'-nucleotidase / UDP-sugar diphosphatase: METH_07245.
UMP <=> Uracil. UMP + Diphosphate <=> Uracil + 5-Phospho-alpha-D-ribose 1-diphosphate (R00966, EC 2.4.2.9). Catalysed by uracil phosphoribosyltransferase: METH_07130.
Thiamin diphosphate <=> Thiamin triphosphate. Thiamin diphosphate + ADP <=> Thiamin triphosphate + AMP (R11319, EC 2.7.4.3). Catalysed by adenylate kinase: METH_01185, METH_07705.
Inositol 1-phosphate <=> myo-Inositol. Inositol 1-phosphate + H2O <=> myo-Inositol + Orthophosphate (R01185, EC 3.1.3.25). Catalysed by myo-inositol-1(or 4)-monophosphatase: METH_06630, METH_19320.
4-Hydroxybenzoate <=> 3,4-Dihydroxybenzoate. 4-Hydroxybenzoate + Oxygen + NADPH + H+ <=> 3,4-Dihydroxybenzoate + NADP+ + H2O (R01298, EC 1.14.13.2). Catalysed by p-hydroxybenzoate 3-monooxygenase: METH_02830.
2-Polyprenyl-6-methoxyphenol <=> 2-Polyprenyl-6-methoxy-1,4-benzoquinone. 2-Polyprenyl-6-methoxyphenol + Oxygen <=> 2-Polyprenyl-6-methoxy-1,4-benzoquinone + H2O (R08773, EC 1.14.13.-). Catalysed by 2-octaprenyl-6-methoxyphenol hydroxylase: METH_19195.
2-Polyprenyl-6-methoxy-1,4-benzoquinone <=> 2-Polyprenyl-3-methyl-6-methoxy-1,4-benzoquinone. 2-Polyprenyl-6-methoxy-1,4-benzoquinone + S-Adenosyl-L-methionine <=> 2-Polyprenyl-3-methyl-6-methoxy-1,4-benzoquinone + S-Adenosyl-L-homocysteine (R08774). Catalysed by demethylmenaquinone methyltransferase / 2-methoxy-6-polyprenyl-1,4-benzoquinol methylase: ubiE.
meso-2,6-Diaminoheptanedioate <=> UDP-N-acetylmuramoyl-L-alanyl-gamma-D-glutamyl-meso-2,6-diaminopimelate. ATP + UDP-N-acetylmuramoyl-L-alanyl-D-glutamate + meso-2,6-Diaminoheptanedioate <=> ADP + Orthophosphate + UDP-N-acetylmuramoyl-L-alanyl-gamma-D-glutamyl-meso-2,6-diaminopimelate (R02788, EC 6.3.2.13). Catalysed by UDP-N-acetylmuramoyl-L-alanyl-D-glutamate--2,6-diaminopimelate ligase: METH_12550.
UDP-N-acetylmuramoyl-L-alanyl-gamma-D-glutamyl-meso-2,6-diaminopimelate <=> UDP-N-acetylmuramoyl-L-alanyl-D-glutamyl-6-carboxy-L-lysyl-D-alanyl-D-alanine. ATP + UDP-N-acetylmuramoyl-L-alanyl-gamma-D-glutamyl-meso-2,6-diaminopimelate + D-Alanyl-D-alanine <=> ADP + Orthophosphate + UDP-N-acetylmuramoyl-L-alanyl-D-glutamyl-6-carboxy-L-lysyl-D-alanyl-D-alanine (R04617, EC 6.3.2.10). Catalysed by UDP-N-acetylmuramoyl-tripeptide--D-alanyl-D-alanine ligase: METH_12545.
UDP-N-acetylmuramoyl-L-alanyl-D-glutamyl-6-carboxy-L-lysyl-D-alanyl-D-alanine <=> Undecaprenyl-diphospho-N-acetylmuramoyl-L-alanyl-D-glutamyl-meso-2,6-diaminopimeloyl-D-alanyl-D-alanine. UDP-N-acetylmuramoyl-L-alanyl-D-glutamyl-6-carboxy-L-lysyl-D-alanyl-D-alanine + di-trans,poly-cis-Undecaprenyl phosphate <=> UMP + Undecaprenyl-diphospho-N-acetylmuramoyl-L-alanyl-D-glutamyl-meso-2,6-diaminopimeloyl-D-alanyl-D-alanine (R05630, EC 2.7.8.13). Catalysed by phospho-N-acetylmuramoyl-pentapeptide-transferase: METH_12540.
Undecaprenyl-diphospho-N-acetylmuramoyl-L-alanyl-D-glutamyl-meso-2,6-diaminopimeloyl-D-alanyl-D-alanine <=> Undecaprenyl-diphospho-N-acetylmuramoyl-(N-acetylglucosamine)-L-alanyl-D-glutamyl-meso-2,6-diaminopimeloyl-D-alanyl-D-alanine. Undecaprenyl-diphospho-N-acetylmuramoyl-L-alanyl-D-glutamyl-meso-2,6-diaminopimeloyl-D-alanyl-D-alanine + UDP-N-acetyl-alpha-D-glucosamine <=> Undecaprenyl-diphospho-N-acetylmuramoyl-(N-acetylglucosamine)-L-alanyl-D-glutamyl-meso-2,6-diaminopimeloyl-D-alanyl-D-alanine + UDP (R05032, EC 2.4.1.227). Catalysed by UDP-N-acetylglucosamine--N-acetylmuramyl-(pentapeptide) pyrophosphoryl-undecaprenol N-acetylglucosamine transferase: METH_12520.
UDP-glucose <=> D-Glucose 1-phosphate. UDP-glucose + H2O <=> UMP + D-Glucose 1-phosphate (R00287, EC 3.6.1.9). Catalysed by nucleoside triphosphate diphosphatase: METH_10765.
Sucrose <=> D-Glucose 1-phosphate. Sucrose + Orthophosphate <=> D-Fructose + D-Glucose 1-phosphate (R00803, EC 2.4.1.7). Catalysed by sucrose phosphorylase: METH_21280.
D-Glucuronolactone <=> D-Glucarate. D-Glucuronolactone + NAD+ + 2 H2O <=> D-Glucarate + NADH + H+ (R02957, EC 1.2.1.3). Catalysed by aldehyde dehydrogenase (NAD+): METH_00090, METH_00140, METH_03860, METH_19010, METH_21530, METH_21615.
O-Succinyl-L-homoserine <=> L-Homocysteine. O-Succinyl-L-homoserine + Hydrogen sulfide <=> L-Homocysteine + Succinate (R01288, EC 2.5.1.-). Catalysed by O-succinylhomoserine sulfhydrylase: METH_05685.
Indole-3-acetaldehyde <=> Indole-3-acetate. Indole-3-acetaldehyde + NAD+ + H2O <=> Indole-3-acetate + NADH + H+ (R02678, EC 1.2.1.3). Catalysed by aldehyde dehydrogenase (NAD+): METH_00090, METH_00140, METH_03860, METH_19010, METH_21530, METH_21615.
(Indol-3-yl)acetamide <=> Indole-3-acetate. (Indol-3-yl)acetamide + H2O <=> Indole-3-acetate + Ammonia (R03096, EC 3.5.1.4). Catalysed by amidase: METH_07090, METH_22320.
(Indol-3-yl)acetamide <=> 3-Indoleacetonitrile. (Indol-3-yl)acetamide <=> 3-Indoleacetonitrile + H2O (R04020, EC 4.2.1.84). Catalysed by nitrile hydratase subunit alpha: METH_05510; nitrile hydratase subunit beta: METH_05515.
4-Hydroxybenzoyl-CoA <=> 4-Hydroxybenzoate. 4-Hydroxybenzoyl-CoA + H2O <=> 4-Hydroxybenzoate + CoA (R01301, EC 3.1.2.23). Catalysed by 4-hydroxybenzoyl-CoA thioesterase: METH_19590.
Phenylacetyl-CoA <=> Phenylacetic acid. Phenylacetyl-CoA + H2O <=> Phenylacetic acid + CoA (R09840, EC 3.1.2.-). Catalysed by acyl-CoA thioesterase: METH_01560.
L-Formylkynurenine <=> Formylanthranilate. L-Formylkynurenine + H2O <=> Formylanthranilate + L-Alanine (R03936, EC 3.7.1.3). Catalysed by kynureninase: METH_12350.
Formylanthranilate <=> Anthranilate. Formylanthranilate + H2O <=> Formate + Anthranilate (R00988, EC 3.5.1.9). Catalysed by arylformamidase: METH_15320.
Anthranilate <=> L-Kynurenine. L-Kynurenine + H2O <=> Anthranilate + L-Alanine (R00987, EC 3.7.1.3). Catalysed by kynureninase: METH_12350.
3-Hydroxyanthranilate <=> Cinnavalininate. 2 3-Hydroxyanthranilate + 4 Oxygen <=> Cinnavalininate + 2 Superoxide + 2 Hydrogen peroxide + 2 H+ (R02670, EC 1.11.1.21). Catalysed by catalase-peroxidase: METH_04640.
Nicotinate D-ribonucleotide <=> Nicotinate. Nicotinate D-ribonucleotide + Diphosphate + ADP + Orthophosphate <=> Nicotinate + 5-Phospho-alpha-D-ribose 1-diphosphate + ATP + H2O + H+ (R01724, EC 6.3.4.21). Catalysed by nicotinate phosphoribosyltransferase: METH_19015.
Nicotinate <=> Nicotinamide. Nicotinamide + H2O <=> Nicotinate + Ammonia (R01268, EC 3.5.1.19). Catalysed by nicotinamidase/pyrazinamidase: METH_19025.
Nicotinate D-ribonucleotide <=> Deamino-NAD+. Deamino-NAD+ + H2O <=> AMP + Nicotinate D-ribonucleotide (R03004, EC 3.6.1.22, 3.6.1.9). Catalysed by NAD+ diphosphatase: METH_02605; nucleoside triphosphate diphosphatase: METH_10765.
Nicotinate D-ribonucleotide <=> Nicotinate D-ribonucleoside. Nicotinate D-ribonucleotide + H2O <=> Nicotinate D-ribonucleoside + Orthophosphate (R03346, EC 3.1.3.5). Catalysed by 5'/3'-nucleotidase: METH_11890; 5'-nucleotidase / UDP-sugar diphosphatase: METH_07245.
Nicotinate D-ribonucleoside <=> Nicotinate. Nicotinate D-ribonucleoside + Orthophosphate <=> Nicotinate + alpha-D-Ribose 1-phosphate + H+ (R02295, EC 2.4.2.1). Catalysed by purine-nucleoside phosphorylase: deoD.
NAD+ <=> NADP+. ATP + NAD+ <=> ADP + NADP+ (R00104, EC 2.7.1.23). Catalysed by NAD+ kinase: ppnK (METH_07085).
NAD+ <=> NADP+. NADPH + NAD+ <=> NADP+ + NADH (R00112, EC 1.6.1.1). Catalysed by NAD(P) transhydrogenase: METH_18675.
NAD+ <=> Nicotinamide. NAD+ + Histone N6-acetyl-L-lysine + H2O <=> Nicotinamide + Histone-L-lysine + O-Acetyl-ADP-ribose + H+ (R10633, EC 2.3.1.286). Catalysed by NAD-dependent protein deacetylase/lipoamidase: METH_05315.
NAD+ <=> Nicotinamide. NAD+ + Protein N6-acetyl-L-lysine + H2O <=> Nicotinamide + Protein lysine + O-Acetyl-ADP-ribose + H+ (R10634, EC 2.3.1.286). Catalysed by NAD-dependent protein deacetylase/lipoamidase: METH_05315.
NAD+ <=> NADP+. NADPH + NAD+ + H+ <=> NADP+ + NADH + H+ (R13176, EC 7.1.1.1). Catalysed by proton-translocating NAD(P)+ transhydrogenase subunit alpha: METH_04460, METH_12325; proton-translocating NAD(P)+ transhydrogenase subunit beta: pntB (METH_04465), pntB (METH_12320).
dGDP <=> dGTP. dGTP + Pyruvate <=> dGDP + Phosphoenolpyruvate (R01858, EC 2.7.1.40). Catalysed by pyruvate kinase: METH_02385.
dGDP <=> dGMP. ATP + dGMP <=> ADP + dGDP (R02090, EC 2.7.4.8). Catalysed by guanylate kinase: METH_08355.
dCDP <=> dCMP. ATP + dCMP <=> ADP + dCDP (R01665, EC 2.7.4.25). Catalysed by CMP/dCMP kinase: METH_15540.
4-Methyl-2-oxopentanoate <=> L-Leucine. L-Leucine + H2O + NAD+ <=> 4-Methyl-2-oxopentanoate + Ammonia + NADH + H+ (R01088, EC 1.4.1.9). Catalysed by leucine dehydrogenase: METH_11600.
Links Enzyme N6-(lipoyl)lysine + 4-Methyl-2-oxopentanoate and [Dihydrolipoyllysine-residue (2-methylpropanoyl)transferase] S-(3-methylbutanoyl)dihydrolipoyllysine. 4-Methyl-2-oxopentanoate + Enzyme N6-(lipoyl)lysine <=> [Dihydrolipoyllysine-residue (2-methylpropanoyl)transferase] S-(3-methylbutanoyl)dihydrolipoyllysine + CO2 (R01702, EC 1.2.4.4). Catalysed by 2-oxoisovalerate dehydrogenase E1 component subunit alpha: METH_21175; 2-oxoisovalerate dehydrogenase E1 component subunit beta: METH_21170; 2-oxoisovalerate dehydrogenase E1 component: METH_19395, METH_23130.
2-(alpha-D-Mannosyl)-3-phosphoglycerate <=> 2-O-(alpha-D-Mannosyl)-D-glycerate. 2-(alpha-D-Mannosyl)-3-phosphoglycerate + H2O <=> 2-O-(alpha-D-Mannosyl)-D-glycerate + Orthophosphate (R05790, EC 3.1.3.70). Catalysed by mannosyl-3-phosphoglycerate phosphatase: METH_21290.
L-Alanine <=> Pyruvate. L-Alanine + NAD+ + H2O <=> Pyruvate + Ammonia + NADH + H+ (R00396, EC 1.4.1.1). Catalysed by alanine dehydrogenase: METH_02485.
L-Alanine <=> D-Alanine (R00401, EC 5.1.1.1). Catalysed by alanine racemase: METH_11815.
Formate <=> CO2. Formate + NAD+ <=> H+ + CO2 + NADH (R00519, EC 1.17.1.9). Catalysed by formate dehydrogenase major subunit: METH_01480, METH_18080; formate dehydrogenase iron-sulfur subunit: METH_01475; formate dehydrogenase subunit delta: METH_01490, METH_17645; formate dehydrogenase subunit gamma: METH_01470; formate dehydrogenase beta subunit: METH_18085.
4-Guanidinobutanamide <=> 4-Guanidinobutanoate. 4-Guanidinobutanamide + H2O <=> 4-Guanidinobutanoate + Ammonia (R03180, EC 3.5.1.4). Catalysed by amidase: METH_07090, METH_22320.
4-Guanidinobutanoate <=> 4-Aminobutanoate. 4-Guanidinobutanoate + H2O <=> 4-Aminobutanoate + Urea (R01990, EC 3.5.3.7). Catalysed by guanidinobutyrase: METH_10755.
D-Arginine <=> 5-Guanidino-2-oxopentanoate. D-Arginine + 2-Oxo acid <=> 5-Guanidino-2-oxopentanoate + D-Amino acid (R02924, EC 2.6.1.21). Catalysed by D-alanine transaminase: METH_02360.
L-Arginine <=> 5-Guanidino-2-oxopentanoate. L-Arginine + Pyruvate <=> 5-Guanidino-2-oxopentanoate + L-Alanine (R08197, EC 2.6.1.84). Catalysed by arginine:pyruvate transaminase: METH_14760.
Indole <=> L-Tryptophan. L-Serine + Indole <=> L-Tryptophan + H2O (R00674, EC 4.2.1.20). Catalysed by tryptophan synthase alpha chain: trpA; tryptophan synthase beta chain: METH_16110.
Pyridoxal phosphate <=> Pyridoxamine phosphate. Pyridoxamine phosphate + H2O + Oxygen <=> Pyridoxal phosphate + Ammonia + Hydrogen peroxide (R00277, EC 1.4.3.5). Catalysed by pyridoxamine 5'-phosphate oxidase: METH_08875.
O-Phospho-L-serine <=> L-Cysteine. O-Phospho-L-serine + Hydrogen sulfide <=> L-Cysteine + Orthophosphate (R07274, EC 2.5.1.47). Catalysed by cysteine synthase: METH_10360, METH_16960.
Thiamine <=> Thiamin monophosphate. ATP + Thiamine <=> ADP + Thiamin monophosphate (R02134, EC 2.7.1.89). Catalysed by thiamine kinase: METH_20810.
Thymine <=> Thymidine. Thymidine + Orthophosphate <=> Thymine + 2-Deoxy-D-ribose 1-phosphate (R01570, EC 2.4.2.4). Catalysed by thymidine phosphorylase: METH_07120, METH_22785.
Thymidine <=> dTMP. ATP + Thymidine <=> ADP + dTMP (R01567, EC 2.7.1.21). Catalysed by thymidine kinase: METH_05065.
dTTP <=> dTMP. dTTP + H2O <=> dTMP + Diphosphate (R11323, EC 3.6.1.9, 3.6.1.-). Catalysed by nucleoside triphosphate diphosphatase: METH_10765; nucleoside triphosphate pyrophosphatase: METH_18260, METH_20130.
Thymidine <=> dTMP. dTMP + H2O <=> Thymidine + Orthophosphate (R01569, EC 3.1.3.5, 3.1.3.89). Catalysed by 5'/3'-nucleotidase: METH_11890; 5'-nucleotidase: METH_20260; 5'-nucleotidase / UDP-sugar diphosphatase: METH_07245.
7,8-Diaminononanoate <=> 8-Amino-7-(carboxyamino)nonanoate. 7,8-Diaminononanoate + CO2 <=> 8-Amino-7-(carboxyamino)nonanoate (R12933, EC 6.3.3.3). Catalysed by dethiobiotin synthetase: METH_12770.
3-Hydroxypimeloyl-CoA <=> 3-Oxopimeloyl-CoA. 3-Hydroxypimeloyl-CoA + NAD+ <=> 3-Oxopimeloyl-CoA + NADH + H+ (R05305, EC 1.1.1.35). Catalysed by 3-hydroxyacyl-CoA dehydrogenase / enoyl-CoA hydratase / 3-hydroxybutyryl-CoA epimerase: METH_07170; 3-hydroxyacyl-CoA dehydrogenase: METH_03610.
Biotin <=> Biotinyl-5'-AMP. ATP + Biotin <=> Diphosphate + Biotinyl-5'-AMP (R01074, EC 6.3.4.15). Catalysed by BirA family transcriptional regulator, biotin operon repressor / biotin---[acetyl-CoA-carboxylase] ligase: METH_12060.
Biotinyl-5'-AMP <=> Holo-[carboxylase]. Biotinyl-5'-AMP + Apo-[carboxylase] <=> AMP + Holo-[carboxylase] (R05145, EC 6.3.4.15). Catalysed by BirA family transcriptional regulator, biotin operon repressor / biotin---[acetyl-CoA-carboxylase] ligase: METH_12060.
(S)-Allantoin <=> (R)(-)-Allantoin (R03925, EC 5.1.99.3). Catalysed by allantoin racemase: METH_22140.
(S)-Ureidoglycine <=> (S)-Ureidoglycolate. (S)-Ureidoglycine + H2O <=> (S)-Ureidoglycolate + Ammonia (R05554, EC 3.5.3.26). Catalysed by (S)-ureidoglycine aminohydrolase: METH_23290.
(S)-Ureidoglycolate <=> Urea. (S)-Ureidoglycolate <=> Glyoxylate + Urea (R00776, EC 4.3.2.3). Catalysed by ureidoglycolate lyase: METH_23255.
Urea <=> HCO3-. Urea + 2 H2O <=> HCO3- + 2 Ammonia (R13420, EC 3.5.1.5). Catalysed by urease subunit alpha: ureC (METH_21255); urease subunit beta: ureB (METH_21250); urease subunit gamma: ureA (METH_21240).
HCO3- <=> CO2. HCO3- + H+ <=> CO2 + H2O (R10092, EC 4.2.1.1). Catalysed by carbonic anhydrase: METH_18615.
4a-Hydroxytetrahydrobiopterin <=> Dihydrobiopterin. 4a-Hydroxytetrahydrobiopterin <=> Dihydrobiopterin + H2O (R04734, EC 4.2.1.96). Catalysed by 4a-hydroxytetrahydrobiopterin dehydratase: METH_15110.
Tetrahydrobiopterin <=> 7,8-Dihydrobiopterin. Tetrahydrobiopterin + NADP+ <=> 7,8-Dihydrobiopterin + NADPH + H+ (R11765, EC 1.5.1.3). Catalysed by dihydrofolate reductase: METH_06390.
L-Ornithine <=> L-Proline. L-Ornithine <=> L-Proline + Ammonia (R00671, EC 4.3.1.12). Catalysed by ornithine cyclodeaminase: METH_08475.
(2R)-3-Sulfolactate <=> 3-Sulfopyruvate. (2R)-3-Sulfolactate + NADP+ <=> 3-Sulfopyruvate + NADPH + H+ (R07137, EC 1.1.1.338). Catalysed by (2R)-3-sulfolactate dehydrogenase (NADP+): METH_04595.
Reduced FMN <=> Dimethylbenzimidazole. Reduced FMN + Oxygen <=> Dimethylbenzimidazole + D-Erythrose 4-phosphate + H2O (R09083, EC 1.13.11.79). Catalysed by 5,6-dimethylbenzimidazole synthase: METH_00500.
Methylamine <=> Formaldehyde. Methylamine + H2O + 2 Amicyanin <=> Formaldehyde + Ammonia + 2 Reduced amicyanin + 2 H+ (R00606, EC 1.4.9.1). Catalysed by quinohemoprotein amine dehydrogenase: METH_16640.
S-(Hydroxymethyl)glutathione <=> S-Formylglutathione. S-(Hydroxymethyl)glutathione + NAD+ <=> S-Formylglutathione + NADH + H+ (R06983, EC 1.1.1.284). Catalysed by S-(hydroxymethyl)glutathione dehydrogenase / alcohol dehydrogenase: METH_02120, METH_14485.
S-Formylglutathione <=> Formate. S-Formylglutathione + H2O <=> Formate + Glutathione (R00527, EC 3.1.2.12). Catalysed by S-formylglutathione hydrolase: METH_18670.
Methylamine <=> N-Methyl-L-glutamate. Methylamine + L-Glutamate <=> Ammonia + N-Methyl-L-glutamate (R01586, EC 2.1.1.21). Catalysed by methylamine---glutamate N-methyltransferase subunit A: METH_18445; methylamine---glutamate N-methyltransferase subunit B: METH_18440; methylamine---glutamate N-methyltransferase subunit C: METH_18435.
N-Methyl-L-glutamate <=> Formaldehyde. N-Methyl-L-glutamate + Acceptor + H2O <=> L-Glutamate + Formaldehyde + Reduced acceptor (R00609, EC 1.5.99.5). Catalysed by methylglutamate dehydrogenase subunit A: METH_13130, METH_18550; methylglutamate dehydrogenase subunit B: METH_13125, METH_18545; methylglutamate dehydrogenase subunit C: METH_13120, METH_18540; methylglutamate dehydrogenase subunit D: METH_13115, METH_18535.
Dimethylamine <=> Methylamine. Dimethylamine + H2O + Electron-transferring flavoprotein <=> Methylamine + Formaldehyde + Reduced electron-transferring flavoprotein (R01588, EC 1.5.8.1). Catalysed by dimethylamine/trimethylamine dehydrogenase: METH_21805.
Trimethylamine <=> Dimethylamine. Trimethylamine + H2O + Electron-transferring flavoprotein <=> Dimethylamine + Formaldehyde + Reduced electron-transferring flavoprotein (R02511, EC 1.5.8.2). Catalysed by dimethylamine/trimethylamine dehydrogenase: METH_21805.
Trimethylamine <=> Trimethylamine N-oxide. Trimethylamine + NADPH + H+ + Oxygen <=> Trimethylamine N-oxide + NADP+ + H2O (R05623, EC 1.14.13.148). Catalysed by trimethylamine monooxygenase: METH_18525.
Molybdoenzyme molybdenum cofactor <=> Guanylyl molybdenum cofactor. Molybdoenzyme molybdenum cofactor + GTP <=> Guanylyl molybdenum cofactor + Diphosphate (R11581, EC 2.7.7.77). Catalysed by molybdenum cofactor guanylyltransferase: METH_03080.
Molybdoenzyme molybdenum cofactor <=> Cytidylyl molybdenum cofactor. Molybdoenzyme molybdenum cofactor + CTP <=> Cytidylyl molybdenum cofactor + Diphosphate (R11582, EC 2.7.7.76). Catalysed by molybdenum cofactor cytidylyltransferase: METH_10330, METH_11760.
5-Oxoproline <=> L-Glutamate. ATP + 5-Oxoproline + 2 H2O <=> ADP + Orthophosphate + L-Glutamate (R00251, EC 3.5.2.9). Catalysed by 5-oxoprolinase (ATP-hydrolysing) subunit A: METH_17070; 5-oxoprolinase (ATP-hydrolysing) subunit B: METH_17060; 5-oxoprolinase (ATP-hydrolysing) subunit C: METH_17065.
Propanoate <=> Propanoyl-CoA. ATP + Propanoate + CoA <=> AMP + Diphosphate + Propanoyl-CoA (R00925, EC 6.2.1.1, 6.2.1.17). Catalysed by acetyl-CoA synthetase: METH_07710, METH_12200, METH_23135; propionyl-CoA synthetase: METH_07095.
Propanoate <=> Propanoyl-CoA. Acetyl-CoA + Propanoate <=> Acetate + Propanoyl-CoA (R00928, EC 2.8.3.1). Catalysed by propionate CoA-transferase: METH_14335.
D-Tagatose 6-phosphate <=> D-Tagatose 1,6-bisphosphate. D-Tagatose 6-phosphate + ATP <=> D-Tagatose 1,6-bisphosphate + ADP (R03236, EC 2.7.1.11). Catalysed by 6-phosphofructokinase 2: METH_23160.
D-Tagatose 6-phosphate <=> D-Tagatose 1,6-bisphosphate. CTP + D-Tagatose 6-phosphate <=> CDP + D-Tagatose 1,6-bisphosphate (R03237, EC 2.7.1.11). Catalysed by 6-phosphofructokinase 2: METH_23160.
D-Tagatose 6-phosphate <=> D-Tagatose 1,6-bisphosphate. UTP + D-Tagatose 6-phosphate <=> UDP + D-Tagatose 1,6-bisphosphate (R03238, EC 2.7.1.11). Catalysed by 6-phosphofructokinase 2: METH_23160.
D-Tagatose 6-phosphate <=> D-Tagatose 1,6-bisphosphate. ITP + D-Tagatose 6-phosphate <=> IDP + D-Tagatose 1,6-bisphosphate (R03239, EC 2.7.1.11). Catalysed by 6-phosphofructokinase 2: METH_23160.
myo-Inositol 4-phosphate <=> myo-Inositol. myo-Inositol 4-phosphate + H2O <=> myo-Inositol + Orthophosphate (R01186, EC 3.1.3.25). Catalysed by myo-inositol-1(or 4)-monophosphatase: METH_06630, METH_19320.
4-Aminobutyraldehyde <=> 4-Aminobutanoate. 4-Aminobutyraldehyde + NADP+ + H2O <=> 4-Aminobutanoate + NADPH + H+ (R01986, EC 1.2.1.3). Catalysed by aldehyde dehydrogenase (NAD+): METH_00090, METH_00140, METH_03860, METH_19010, METH_21530, METH_21615.
4-Aminobutyraldehyde <=> 4-Aminobutanoate. 4-Aminobutyraldehyde + NAD+ + H2O <=> 4-Aminobutanoate + NADH + H+ (R02549, EC 1.2.1.3). Catalysed by aldehyde dehydrogenase (NAD+): METH_00090, METH_00140, METH_03860, METH_19010, METH_21530, METH_21615.
Putrescine <=> 4-Aminobutyraldehyde. Putrescine + Pyruvate <=> 4-Aminobutyraldehyde + L-Alanine (R08714, EC 2.6.1.113). Catalysed by putrescine---pyruvate transaminase: METH_20845.
5-Hydroxy-N-formylkynurenine <=> 5-Hydroxykynurenine. 5-Hydroxy-N-formylkynurenine + H2O <=> 5-Hydroxykynurenine + Formate (R04911, EC 3.5.1.9). Catalysed by arylformamidase: METH_15320.
3,4-Dihydroxymandelaldehyde <=> 3,4-Dihydroxyphenylethyleneglycol. 3,4-Dihydroxyphenylethyleneglycol + NAD+ <=> 3,4-Dihydroxymandelaldehyde + NADH + H+ (R04880, EC 1.1.1.1). Catalysed by S-(hydroxymethyl)glutathione dehydrogenase / alcohol dehydrogenase: METH_02120, METH_14485.
Creatine <=> Sarcosine. Creatine + H2O <=> Sarcosine + Urea (R01566, EC 3.5.3.3). Catalysed by creatinase: METH_15315.
Creatinine <=> N-Methylhydantoin. Creatinine + H2O <=> N-Methylhydantoin + Ammonia (R02922, EC 3.5.4.21). Catalysed by cytosine/creatinine deaminase: METH_06325.
N-Methylhydantoin <=> N-Carbamoylsarcosine. ATP + N-Methylhydantoin + 2 H2O <=> ADP + Orthophosphate + N-Carbamoylsarcosine (R03187, EC 3.5.2.14). Catalysed by N-methylhydantoinase A: METH_16475, METH_21520; N-methylhydantoinase B: METH_16470, METH_21515.
L-Glutamate 5-semialdehyde <=> L-Glutamate. L-Glutamate 5-semialdehyde + NAD+ + H2O <=> L-Glutamate + NADH + H+ (R00245, EC 1.2.1.88). Catalysed by RHH-type transcriptional regulator, proline utilization regulon repressor / proline dehydrogenase / delta 1-pyrroline-5-carboxylate dehydrogenase: METH_06650.
3'-Phosphoadenylyl sulfate <=> Adenylyl sulfate. 3'-Phosphoadenylyl sulfate + H2O <=> Adenylyl sulfate + Orthophosphate (R00508, EC 3.1.3.7). Catalysed by 3'(2'), 5'-bisphosphate nucleotidase: METH_19795.
Galactitol <=> D-Tagatose. Galactitol + NAD+ <=> D-Tagatose + NADH + H+ (R02928, EC 1.1.1.16). Catalysed by galactitol 2-dehydrogenase / sorbitol dehydrogenase: METH_16205.
sn-Glycerol 3-phosphate <=> Glycerone phosphate. sn-Glycerol 3-phosphate + NAD+ <=> Glycerone phosphate + NADH + H+ (R00842, EC 1.1.1.94). Catalysed by glycerol-3-phosphate dehydrogenase (NAD(P)+): METH_20305.
sn-Glycerol 3-phosphate <=> Glycerone phosphate. sn-Glycerol 3-phosphate + NADP+ <=> Glycerone phosphate + NADPH + H+ (R00844, EC 1.1.1.94). Catalysed by glycerol-3-phosphate dehydrogenase (NAD(P)+): METH_20305.
sn-Glycerol 3-phosphate <=> Glycerol. ATP + Glycerol <=> ADP + sn-Glycerol 3-phosphate (R00847, EC 2.7.1.30). Catalysed by glycerol kinase: METH_18970.
sn-Glycerol 3-phosphate <=> Glycerone phosphate. sn-Glycerol 3-phosphate + FAD <=> Glycerone phosphate + FADH2 (R00848, EC 1.1.5.3). Catalysed by glycerol-3-phosphate dehydrogenase: METH_04295.
